One subsystem of IAI1 (AuReMe/MeneVal), a genome-scale metabolic model of an organism or community that the file does not name: 16 reactions and 34 genes.

- ATP + acetate ⇌ ADP + acetyl phosphate in the cytosol. propionate kinase/acetate kinase C, anaerobic, encoded by (ECIAI1_3264) or (ECIAI1_2371) or (ECIAI1_1922).
- phosphate + acetyl-CoA ⇌ acetyl phosphate + CoA in the cytosol. putative fused malic enzyme oxidoreductase; putative phosphotransacetylase, encoded by (ECIAI1_2372) or (ECIAI1_2506) or (ECIAI1_2591) or (ECIAI1_2511).
- H+ + H2O + guanine → ammonium + xanthine in the cytosol. guanine deaminase, encoded by ECIAI1_3003.
- xanthine + H2O + NAD+ ⇌ urate + NADH + H+ in the cytosol. xanthine dehydrogenase, encoded by (ECIAI1_2986) or (ECIAI1_2987) or (ECIAI1_2988) or (ECIAI1_2995) or (ECIAI1_0287) or (ECIAI1_0285) or (ECIAI1_0286).
- L-serine → H2O + 2-aminoprop-2-enoate in the cytosol. L-serine deaminase II, encoded by (ECIAI1_2907) or (ECIAI1_1883) or (ECIAI1_3261).
- 2-aminoprop-2-enoate → 2-iminopropanoate in the cytosol. RXN-15124, no gene assigned.
- 2-iminopropanoate + H2O → pyruvate + ammonium in the cytosol. RXN-15127, no gene assigned.
- 2 an oxidized ferredoxin [iron-sulfur] cluster + pyruvate + CoA ⇌ acetyl-CoA + CO2 + H+ + 2 a reduced ferredoxin [iron-sulfur] cluster in the cytosol. pyruvate oxidoreductase, encoded by ECIAI1_1034.
- H2O + NAD+ + hypoxanthine ⇌ NADH + H+ + 6,8-dihydroxypurine in the cytosol. xanthine dehydrogenase, encoded by (ECIAI1_2986) or (ECIAI1_2987) or (ECIAI1_2988) or (ECIAI1_2995) or (ECIAI1_0287) or (ECIAI1_0285) or (ECIAI1_0286).
- 6,8-dihydroxypurine + H2O + NAD+ → urate + NADH + H+ in the cytosol. xanthine dehydrogenase, encoded by (ECIAI1_2986) or (ECIAI1_2988) or (ECIAI1_2987) or (ECIAI1_0287) or (ECIAI1_0285) or (ECIAI1_0286) or (ECIAI1_2995).
- purine + H2O + NAD+ → 8-hydroxypurine + H+ + NADH in the cytosol. xanthine dehydrogenase, encoded by (ECIAI1_2986) or (ECIAI1_2987) or (ECIAI1_2988) or (ECIAI1_0287) or (ECIAI1_0285) or (ECIAI1_0286) or (ECIAI1_2995).
- formate + NAD+ ⇌ CO2 + NADH in the cytosol. formate dehydrogenase-N, alpha subunit, nitrate-inducible, encoded by (ECIAI1_1015) or (ECIAI1_3740) or (ECIAI1_1479) or (ECIAI1_1477) or (ECIAI1_4097) or (ECIAI1_1511) or (ECIAI1_0944) or (ECIAI1_4100) or (ECIAI1_1480) or (ECIAI1_4096) or (ECIAI1_4313) or (ECIAI1_4098).
- an N10-formyltetrahydrofolate + H2O → a tetrahydrofolate + formate + H+ in the cytosol. formyltetrahydrofolate hydrolase, encoded by ECIAI1_1252.
- L-serine + a tetrahydrofolate ⇌ a 5,10-methylenetetrahydrofolate + glycine + H2O in the cytosol. serine hydroxymethyltransferase, encoded by ECIAI1_2604.
- a 5,10-methylenetetrahydrofolate + NADP+ ⇌ a 5,10-methenyltetrahydrofolate + NADPH in the cytosol. bifunctional 5,10-methylene-tetrahydrofolate dehydrogenase and 5,10-methylene-tetrahydrofolate cyclohydrolase, encoded by ECIAI1_0531.
- a 5,10-methenyltetrahydrofolate + H2O ⇌ an N10-formyltetrahydrofolate + H+ in the cytosol. bifunctional 5,10-methylene-tetrahydrofolate dehydrogenase and 5,10-methylene-tetrahydrofolate cyclohydrolase, encoded by ECIAI1_0531.

Subsystem: purine nucleobases degradation II (anaerobic)